A KEGG organism pathway
Organism: Roseburia intestinalis M50/1 (Prokaryotes > Bacteria > Clostridia > Roseburia)
Projected from a reference pathway through KEGG orthologs, so not all of it need apply to this organism.

## Reaction sequence 1
1) D-Glucose 1-phosphate => dTDP-glucose. dTTP + D-Glucose 1-phosphate <=> Diphosphate + dTDP-glucose (R02328, EC 2.7.7.24). Catalysed by glucose-1-phosphate thymidylyltransferase: ROI_04440.
2) dTDP-glucose => dTDP-4-oxo-6-deoxy-D-glucose. dTDP-glucose <=> dTDP-4-oxo-6-deoxy-D-glucose + H2O (R06513, EC 4.2.1.46). Catalysed by dTDP-glucose 4,6-dehydratase: ROI_04430.
3) dTDP-4-oxo-6-deoxy-D-glucose <=> dTDP-4-dehydro-beta-L-rhamnose (R06514, EC 5.1.3.13). Catalysed by dTDP-4-dehydrorhamnose 3,5-epimerase: ROI_04450, ROI_07700.
4) dTDP-4-dehydro-beta-L-rhamnose => dTDP-L-rhamnose. dTDP-L-rhamnose + NADP+ <=> dTDP-4-dehydro-beta-L-rhamnose + NADPH + H+ (R02777, EC 1.1.1.133). Catalysed by dTDP-4-dehydrorhamnose reductase: ROI_04410.

## Reaction sequence 2
1) GDP-mannose => GDP-4-dehydro-6-deoxy-D-mannose. GDP-mannose <=> GDP-4-dehydro-6-deoxy-D-mannose + H2O (R00888, EC 4.2.1.47). Catalysed by GDPmannose 4,6-dehydratase: ROI_08270.
2) GDP-4-dehydro-6-deoxy-D-mannose => GDP-L-fucose. GDP-L-fucose + NADP+ <=> GDP-4-dehydro-6-deoxy-D-mannose + NADPH + H+ (R05692, EC 1.1.1.271). Catalysed by GDP-L-fucose synthase: ROI_08280.

## Further reactions
- UDP-glucose => UDP-glucuronate. UDP-glucose + H2O + 2 NAD+ <=> UDP-glucuronate + 2 NADH + 2 H+ (R00286, EC 1.1.1.22). Catalysed by UDPglucose 6-dehydrogenase: ROI_08330.
- D-Mannose 1-phosphate <=> GDP-mannose. GTP + D-Mannose 1-phosphate <=> Diphosphate + GDP-mannose (R00885, EC 2.7.7.13). Catalysed by mannose-1-phosphate guanylyltransferase: ROI_08290.
- N-Acetyl-alpha-D-glucosamine 1-phosphate => UDP-N-acetyl-alpha-D-glucosamine. UTP + N-Acetyl-alpha-D-glucosamine 1-phosphate <=> Diphosphate + UDP-N-acetyl-alpha-D-glucosamine (R00416, EC 2.7.7.23). Catalysed by bifunctional UDP-N-acetylglucosamine pyrophosphorylase / glucosamine-1-phosphate N-acetyltransferase: ROI_15600, ROI_24530.

## Other genes on the map
- ROI_04580: Nucleoside-diphosphate-sugar epimerases [K01784; EC 5.1.3.2]
- ROI_04940: 3-beta hydroxysteroid dehydrogenase/isomerase family. [K01784; EC 5.1.3.2]
- ROI_21590: UDP-glucose-4-epimerase [K01784; EC 5.1.3.2]
- ROI_08660: UDP-galactopyranose mutase [K01854; EC 5.4.99.9]

The pathway described above: O-Antigen nucleotide sugar biosynthesis - Roseburia intestinalis M50/1
KEGG pathway rim00541
Class: Metabolism > Glycan biosynthesis and metabolism

## Modules complete in this genome
- dTDP-L-Rha biosynthesis, Glc-1P => dTDP-L-Rha (M00793)
- GDP-L-Fuc biosynthesis, GDP-Man => GDP-L-Fuc (M01016)
